Nucleotide sugar metabolism in Escherichia coli KTE162
Subsystem of AGORA2 Escherichia coli KTE162, a genome-scale metabolic model of Escherichia coli KTE162, version 2.01. It holds 6 reactions and 15 genes.

- D-Glucose 1-phosphate + GTP + H+ => GDP-glucose + Diphosphate in the cytosol. GTP:alpha-D-glucose-1-phosphate guanylyltransferase, encoded by WP_000030748.1 or A31I_RS07130 or A31I_RS17635 or WP_000011610.1.
- CDP-3,6-dideoxy-D-glucose <=> CDP-3,6-dideoxy-D-mannose in the cytosol. CDP-3,6-dideoxy-D-glucose 2-epimerase, encoded by A31I_RS02975 or WP_000866670.1.
- ADP + D-Glucose 1-phosphate + H+ <=> ADP alpha-D-glucoside(2-) + phosphate in the cytosol. ADP:glucose-1-phosphate adenylyltransferase, encoded by WP_001090370.1.
- dTTP + D-Glucose 1-phosphate + H+ => dTDP-glucose(2-) + Diphosphate in the cytosol. Glucose-1-Phosphate Thymidylyltransferase (EC 2.7.7.24), encoded by A31I_RS11660 or A31I_RS02960 or WP_000783975.1 or A31I_RS12210.
- dTDP-glucose(2-) => dTDP-4-dehydro-6-deoxy-alpha-D-glucose(2-) + H2O in the cytosol. DTDPglucose 4, 6-Dehydratase (EC 4.2.1.46), encoded by WP_001226629.1 or A31I_RS02965.
- ATP + alpha-D-Ribose 5-phosphate <=> ADP + H+ + D-Ribose 1,5-bisphosphate in the cytosol. ATP:D-ribose-5-phosphate 1-phosphotransferase, encoded by WP_000068076.1 or A31I_RS15485.

Genes: WP_000030748.1, A31I_RS07130, A31I_RS17635, WP_000011610.1, A31I_RS02975, WP_000866670.1, WP_001090370.1, A31I_RS11660, A31I_RS02960, WP_000783975.1, A31I_RS12210, WP_000068076.1, A31I_RS15485, WP_001226629.1, A31I_RS02965